One subsystem of KBase model GCF_000349845.1, a genome-scale metabolic model of Pseudomonas sp. ATCC 13867: 13 reactions and 8 genes.
The model file names no subsystems; reactions are grouped by the subsystem or pathway that their identifiers have in BiGG, VMH, KEGG or MetaCyc, so a group may be only a fragment of its pathway.

1. dimethyallyl diphosphate:NADP+ oxidoreductase, EC 1.17.1.2
   NADPH + H+ + 1-Hydroxy-2-methyl-2-butenyl 4-diphosphate → H2O + NADP + DMAPP  (cytosol)
   Genes: H681_RS04710

2. Isopentenyl-diphosphate delta3-delta2-isomerase, EC 5.3.3.2
   Isopentenyldiphosphate ⇌ DMAPP  (cytosol)
   Genes: H681_RS21660

3. Dimethylallyl-diphosphate:isopentenyl-diphosphate, EC 2.5.1.1
   Isopentenyldiphosphate + DMAPP → PPi + H+ + Geranyldiphosphate  (cytosol)
   Genes: H681_RS03810

4. Geranyl-diphosphate:isopentenyl-diphosphate geranyltrans-transferase, EC 2.5.1.10
   Isopentenyldiphosphate + Geranyldiphosphate → PPi + H+ + Farnesyldiphosphate  (cytosol)
   Genes: H681_RS03810

5. Undecaprenyl diphosphate synthase, EC 2.5.1.31
   8 Isopentenyldiphosphate + Farnesyldiphosphate ⇌ 8 PPi + 8 H+ + Bactoprenyl diphosphate  (cytosol)
   Genes: H681_RS07580

6. (2E,6E)-farnesyl-diphosphate:isopentenyl-diphosphate farnesyltranstransferase (adding 3 isopentenyl units), EC 2.5.1.83
   3 Isopentenyldiphosphate + Farnesyldiphosphate → 3 PPi + 3 H+ + all-trans-Hexaprenyl diphosphate  (cytosol)

7. 1-Deoxy-D-xylulose-5-phosphate isomeroreductase, EC 1.1.1.267
   NADP + 2-C-methyl-D-erythritol4-phosphate ⇌ NADPH + H+ + 1-deoxy-D-xylulose5-phosphate  (cytosol)
   Genes: H681_RS07590

8. 1-hydroxy-2-methyl-2-(E)-butenyl 4-diphosphate reductase (dmpp), EC 1.17.1.2
   NADH + H+ + 1-Hydroxy-2-methyl-2-butenyl 4-diphosphate → H2O + NAD + DMAPP  (cytosol)
   Genes: H681_RS04710

9. isopentenyl-diphosphate:NAD+ oxidoreductase, EC 1.17.1.2
   NADH + H+ + 1-Hydroxy-2-methyl-2-butenyl 4-diphosphate → H2O + NAD + Isopentenyldiphosphate  (cytosol)
   Genes: H681_RS04710

10. CTP: 2-C-Methyl-D-erythritol 4-phosphate cytidylyltransferase, EC 2.7.7.60
   CTP + 2-C-methyl-D-erythritol4-phosphate ⇌ PPi + 4--cytidine5-diphospho-2-C-methyl-D-erythritol  (cytosol)
   Genes: H681_RS07670

11. ATP:4-(Cytidine 5'-diphospho)-2-C-methyl-D-erythritol 2-phosphotransferase, EC 2.7.1.148
   ATP + 4--cytidine5-diphospho-2-C-methyl-D-erythritol ⇌ ADP + H+ + 2-phospho-4--cytidine5-diphospho-2-C-methyl-D-erythritol  (cytosol)
   Genes: H681_RS20685

12. 2-Phospho-4-(cytidine 5'-diphospho)-2-C-methyl-D-erythritol CMP-lyase (cyclizing), EC 4.6.1.12
   2-phospho-4--cytidine5-diphospho-2-C-methyl-D-erythritol ⇌ CMP + 2-C-methyl-D-erythritol2-4-cyclodiphosphate  (cytosol)
   Genes: H681_RS07700

13. isopentenyl-diphosphate:NAD(P)+ oxidoreductase, EC 1.17.1.2
   NADPH + H+ + 1-Hydroxy-2-methyl-2-butenyl 4-diphosphate → H2O + NADP + Isopentenyldiphosphate  (cytosol)
   Genes: H681_RS04710

Genes: H681_RS04710, H681_RS07590, H681_RS21660, H681_RS07700, H681_RS20685, H681_RS07670, H681_RS03810, H681_RS07580

Subsystem: Terpenoid backbone biosynthesis